GCF_964240785.1 (pascalaldo/bigg_models_data): Fatty Acid Degradation
Organism: an organism or community that the file does not name
4 reactions and 1 gene.
The model file names no subsystems; reactions are grouped by the subsystem or pathway that their identifiers have in BiGG, VMH, KEGG or MetaCyc, so a group may be only a fragment of its pathway.

1. Acyl-CoA dehydrogenase (butanoyl-CoA) (ACOAD1), EC 1.3.1.44, 1.3.1.9, 1.3.99.2
   Crotonoyl-CoA + H+ + NADH → Butanoyl-CoA + NAD+  (cytosol)
   Genes: CLOINNGCF_964240785_13535

2. Acyl-CoA dehydrogenase (hexanoyl-CoA) (ACOAD2), EC 1.3.1.44
   H+ + Trans-Hex-2-enoyl-CoA + NADH ⇌ Hexanoyl-CoA (n-C6:0CoA) + NAD+  (cytosol)
   Genes: CLOINNGCF_964240785_13535

3. Acyl-CoA dehydrogenase (octanoyl-CoA) (ACOAD3), EC 1.3.99.3
   NAD+ + Octanoyl-CoA (n-C8:0CoA) ⇌ H+ + NADH + Trans-Oct-2-enoyl-CoA  (cytosol)
   Genes: CLOINNGCF_964240785_13535

4. Acyl-CoA dehydrogenase (tetradecanoyl-CoA) (ACOAD6), EC 1.3.99.3
   NAD+ + Tetradecanoyl-CoA (n-C14:0CoA) ⇌ H+ + NADH + Trans-Tetradec-2-enoyl-CoA  (cytosol)
   Genes: CLOINNGCF_964240785_13535